Path2Models BMID000000141483: Reactions with no subsystem (part 1 of 4)
Organism: Streptococcus pyogenes serotype M12 (strain MGAS2096)
551 reactions and 355 genes.

1. Cystathionine L-homocysteine-lyase (deaminating), EC 4.4.1.8
   H2O + cystathionine <=> homocysteine zwitterion + NH4(+) + pyruvate  (intracellular)
   Genes: MGAS2096_Spy0152 or MGAS2096_Spy0153
   KEGG R01285

2. R07641, EC 6.3.4.16, 6.3.5.5
   2 H(+) + carbamoyl phosphate(2-) + 2 ADP + phosphate <=> NH4(+) + 2 ATP + bicarbonate  (intracellular)
   Genes: MetaCyc_GH2N_762_MONOMER or MetaCyc_GH2N_764_MONOMER
   KEGG R07641

3. biotin-carboxyl-carrier-protein:carbon-dioxide ligase (ADP-forming), EC 6.3.4.14
   ATP + bicarbonate + Holo-[carboxylase] <=> Carboxybiotin-carboxyl-carrier protein + ADP + phosphate  (intracellular)
   Genes: MGAS2096_Spy1513 or MGAS2096_Spy1515 or MGAS2096_Spy1511 or MGAS2096_Spy1512 or MGAS2096_Spy1516
   KEGG R04385

4. Acetyl-CoA:carbon-dioxide ligase (ADP-forming), EC 6.4.1.2
   acetyl-CoA(4-) + Carboxybiotin-carboxyl-carrier protein <=> malonyl-CoA(5-) + Holo-[carboxylase]  (intracellular)
   Genes: MGAS2096_Spy1511 or MGAS2096_Spy1512 or MGAS2096_Spy1513 or MGAS2096_Spy1515 or MGAS2096_Spy1516
   KEGG R04386

5. MNXR6776_i, EC 4.1.1.31
   oxaloacetate + phosphate <=> bicarbonate + phosphoenolpyruvate  (intracellular)
   Genes: MetaCyc_GH2N_568_MONOMER

6. MNXR20175_i, EC 6.3.4.14
   H(+) + a carboxylated-biotinylated [BCCP dimer] + ADP + phosphate <=> ATP + bicarbonate + a biotinylated [BCCP dimer]  (intracellular)

7. MNXR62331_i, EC 1.2.1.27
   H(+) + NADH(2-) + bicarbonate + propanoyl-CoA <=> CoA + H2O + NAD(+) + (S)-methylmalonate semialdehyde  (intracellular)
   Genes: MetaCyc_GH2N_1240_MONOMER

8. RXN-14056
   (R)-methylmalonate-semialdehyde <=> (S)-methylmalonate semialdehyde  (intracellular)

9. pyruvate:NAD+ 2-oxidoreductase (CoA-acetylating), EC 1.2.1.-, 1.2.1.51, 1.2.4.1, 1.8.1.4, 2.3.1.12
   CoA + pyruvate + NAD(+) <=> NADH(2-) + CO(2) + acetyl-CoA(4-)  (intracellular)
   Genes: MGAS2096_Spy0824 or MGAS2096_Spy0825 or MGAS2096_Spy0826 or MGAS2096_Spy0828 or MGAS2096_Spy1594 or MGAS2096_Spy1777 or MetaCyc_GH2N_882_MONOMER
   KEGG R00209

10. MNXR63950_i, EC 2.3.1.16, 2.3.1.n11
   CoA + 3-oxo-5,6-dehydrosuberyl-CoA <=> acetyl-CoA(4-) + 2,3-dehydroadipyl-CoA  (intracellular)
   Genes: MetaCyc_GH2N_1433_MONOMER

11. MNXR63951_i, EC 4.2.1.17
   H2O + 2,3-dehydroadipyl-CoA <=> 3-hydroxyadipyl-CoA  (intracellular)
   Genes: MetaCyc_GH2N_1593_MONOMER

12. MNXR63213_i, EC 2.3.1.174
   CoA + 3-oxoadipyl-CoA(5-) <=> acetyl-CoA(4-) + succinyl-CoA  (intracellular)
   Genes: MetaCyc_GH2N_1433_MONOMER

13. MNXR61847_i, EC 2.8.3.8
   acetate + a 2,3,4-saturated fatty acyl CoA <=> acetyl-CoA(4-) + fatty acid anion  (intracellular)
   Genes: MetaCyc_GH2N_171_MONOMER or MetaCyc_GH2N_172_MONOMER or MetaCyc_GH2N_1434_MONOMER or MetaCyc_GH2N_1435_MONOMER

14. Acyl phosphate phosphohydrolase, EC 3.6.1.7
   H(+) + fatty acid anion + phosphate <=> acyl monophosphate + H2O  (intracellular)
   Genes: MetaCyc_GH2N_366_MONOMER
   KEGG R00539

15. MNXR63417_i, EC 3.1.2.14
   H2O + acyl-[acyl-carrier protein] <=> fatty acid anion + holo-[acyl-carrier protein]  (intracellular)
   Genes: MetaCyc_GH2N_896_MONOMER

16. Monocarboxylic acid amide amidohydrolase, EC 3.5.1.4
   H2O + monocarboxylic acid amide <=> H(+) + NH4(+) + fatty acid anion  (intracellular)
   Genes: MetaCyc_GH2N_830_MONOMER
   KEGG R03909

17. MNXR20390_i, EC 2.1.2.10
   a [glycine-cleavage complex H protein] N6-aminomethyldihydrolipoyl-L-lysine + (6S)-5,6,7,8-tetrahydrofolate <=> a [glycine-cleavage complex H protein] N6-dihydrolipoyl-L-lysine + NH4(+) + (6R)-5,10-methylenetetrahydrofolate  (intracellular)

18. MNXR23378_i, EC 1.8.1.4
   H(+) + NADH(2-) + a [glycine-cleavage complex H protein] N6-lipoyl-L-lysine <=> a [glycine-cleavage complex H protein] N6-dihydrolipoyl-L-lysine + NAD(+)  (intracellular)

19. 2-Oxoglutarate dehydrogenase complex, EC 1.2.1.52, 1.2.4.2, 1.8.1.4, 2.3.1.61
   CoA + 2-oxoglutarate + NAD(+) <=> NADH(2-) + CO(2) + succinyl-CoA(5-)  (intracellular)
   Genes: MGAS2096_Spy0828
   KEGG R08549

20. 2-oxoglutarate:[dihydrolipoyllysine-residue succinyltransferase]-lipoyllysine 2-oxidoreductase (decarboxylating, acceptor-succinylating), EC 1.2.4.2
   2 H(+) + 2-oxoglutarate + Enzyme N6-(lipoyl)lysine <=> CO(2) + [Dihydrolipoyllysine-residue succinyltransferase] S-succinyldihydrolipoyllysine  (intracellular)
   Genes: MGAS2096_Spy0828
   KEGG R01700

21. MNXR20389_i, EC 1.4.4.2
   glycine + a [glycine-cleavage complex H protein] N6-lipoyl-L-lysine <=> a [glycine-cleavage complex H protein] N6-aminomethyldihydrolipoyl-L-lysine + CO(2)  (intracellular)

22. MNXR62640_i, EC 2.5.1.3
   2 H(+) + 2-Methyl-4-amino-5-hydroxymethylpyrimidine diphosphate + 2-(2-carboxy-4-methylthiazol-5-yl)ethyl phosphate <=> diphosphate(3-) + CO(2) + thiamine(1+) monophosphate(2-)  (intracellular)

23. MNXR37790_i
   a 3-oxo-petroslinoyl-[acp] + CO(2) + holo-[acyl-carrier protein] <=> a Δ4-hexadecenoyl-[acp] + a malonyl-[acp]  (intracellular)

24. MNXR36778_i, EC 2.3.1.179
   a 3-oxo-cis-vaccenoyl-[acp] + CO(2) + holo-[acyl-carrier protein] <=> a palmitoleoyl-[acp] + a malonyl-[acp]  (intracellular)

25. MNXR20971_i, EC 1.3.1.10
   H(+) + a trans-Δ3-cis-Δ9-hexadecenoyl-[acp] + NADPH <=> NADP(+) + a palmitoleoyl-[acp]  (intracellular)

26. MNXR63514_i, EC 1.14.99.-
   2 H2O + a palmitoleoyl-[acp] + an oxidized electron acceptor <=> AH2 + dioxygen + a palmitoyl-[acp]  (intracellular)

27. MNXR57578_i, EC 4.1.99.19
   2 H(+) + 2-iminoacetate + 5'-deoxyadenosine + L-methionine zwitterion + 4-methylphenol + an oxidized electron acceptor <=> S-adenosyl-L-methionine + AH2 + L-tyrosine zwitterion  (intracellular)

28. MNXR62680_i, EC 1.3.99.-
   AH2 + (2E)-3-[(3aS,4S,5R,7aS)-5-hydroxy-7a-methyl-1-oxo-octahydro-1H-inden-4-yl]prop-2-enoyl-CoA <=> 5-hydroxy-3-[(3aS,4S,5R,7aS)-7a-methyl-1,5-dioxo-octahydro-1H-inden-4-yl]propanoyl-CoA + an oxidized electron acceptor  (intracellular)

29. MNXR22342_i, EC 1.1.1.145
   H(+) + NADPH + 3-[(3aS,4S,7aS)-7a-methyl-1,5-dioxo-octahydro-1H-inden-4-yl]propanoyl-CoA <=> 5-hydroxy-3-[(3aS,4S,5R,7aS)-7a-methyl-1,5-dioxo-octahydro-1H-inden-4-yl]propanoyl-CoA + NADP(+)  (intracellular)

30. reduced-riboflavin:NADP+ oxidoreductase, EC 1.5.1.30, 1.5.1.41
   2 H(+) + riboflavin + NADPH <=> H(+) + reduced riboflavin + NADP(+)  (intracellular)
   Genes: MetaCyc_GH2N_1769_MONOMER
   KEGG R05707

31. NADPH:oxygen oxidoreductase, EC 1.6.3.1
   H(+) + dioxygen + NADPH <=> hydrogen peroxide + NADP(+)  (intracellular)
   Genes: MetaCyc_GH2N_1880_MONOMER
   KEGG R07172

32. MNXR24381_i, EC 1.3.1.-
   a (1'-hydroxy-3',5'-dioxo-2'-(3''-oxobutanoyl)cyclohexyl)-3,5-dioxohexanethioate-[PKS-acp] + NADPH <=> a (1',5'-dihydroxy-3'-oxo-2'-(3''-oxobutanoyl)cyclohexyl)-3,5-dioxohexanethioate-[PKS-acp] + NADP(+)  (intracellular)
   Genes: MetaCyc_GH2N_1479_MONOMER

33. MNXR20967_i, EC 1.3.1.10
   H(+) + a trans-Δ3-cis-Δ7-tetradecenoyl-[acp] + NADPH <=> a cis-Δ7-tetradecenoyl-[acp] + NADP(+)  (intracellular)

34. MNXR37316_i, EC 2.3.1.41
   a 3-oxo-cis-Δ9-hexadecenoyl-[acp] + CO(2) + holo-[acyl-carrier protein] <=> a cis-Δ7-tetradecenoyl-[acp] + a malonyl-[acp]  (intracellular)

35. MNXR62388_i, EC 2.3.1.180
   a 3-oxo-glutaryl-[acp] methyl ester + CoA + CO(2) <=> a malonyl-[acp] + malonyl-CoA methyl ester  (intracellular)

36. MNXR37931_i
   a cis-Δ3-decenoyl-[acp] + a malonyl-[acp] <=> a 3-oxo-cis-Δ5-dodecenoyl-[acp] + CO(2) + holo-[acyl-carrier protein]  (intracellular)

37. MNXR24130_i, EC 1.1.1.100
   H(+) + a 3-oxo-cis-Δ5-dodecenoyl-[acp] + NADPH <=> a 3R-hydroxy cis Δ5-dodecenoyl-[acp] + NADP(+)  (intracellular)
   Genes: MetaCyc_GH2N_430_MONOMER or MetaCyc_GH2N_1587_MONOMER

38. MNXR24131_i, EC 4.2.1.59
   a trans-Δ3-cis-Δ5-dodecenoyl-[acp] + H2O <=> a 3R-hydroxy cis Δ5-dodecenoyl-[acp]  (intracellular)

39. D-Gluconate:NADP+ 5-oxidoreductase, EC 1.1.1.69
   H(+) + NADPH + 5-dehydro-D-gluconate <=> D-gluconate + NADP(+)  (intracellular)
   Genes: MetaCyc_GH2N_588_MONOMER
   KEGG R01740

40. MNXR23894_i
   H(+) + a cis-vaccen-2-enoyl-[acp] + NADPH <=> a cis-vaccenoyl-[acp] + NADP(+)  (intracellular)

41. MNXR37890_i, EC 3.1.2.14
   H(+) + cis-vaccenate + holo-[acyl-carrier protein] <=> a cis-vaccenoyl-[acp] + H2O  (intracellular)
   Genes: MetaCyc_GH2N_896_MONOMER

42. RXN-13971
   NADP(+) <=> cyclic ADP-ribose phosphate: C15H19N5O16P3 + nicotinamide  (intracellular)
   Genes: MetaCyc_GH2N_193_MONOMER

43. RXN-13872
   NAD(+) <=> cyclic ADP-ribose: C15H20N5O13P2 + nicotinamide  (intracellular)
   Genes: MetaCyc_GH2N_193_MONOMER

44. RXN-13973
   NADP(+) + nicotinate <=> nicotinate-adenine dinucleotide phosphate: C21H23N6O18P3 + nicotinamide  (intracellular)
   Genes: MetaCyc_GH2N_193_MONOMER

45. RXN-13972
   cyclic ADP-ribose phosphate: C15H19N5O16P3 + nicotinate <=> nicotinate-adenine dinucleotide phosphate: C21H23N6O18P3  (intracellular)
   Genes: MetaCyc_GH2N_193_MONOMER

46. RXN-13873
   cyclic ADP-ribose: C15H20N5O13P2 + H2O <=> ADP-D-ribose + H(+)  (intracellular)
   Genes: MetaCyc_GH2N_193_MONOMER

47. MNXR24132_i, EC 1.3.1.10
   H(+) + a trans-Δ3-cis-Δ5-dodecenoyl-[acp] + NADPH <=> a cis-Δ5-dodecenoyl-[acp] + NADP(+)  (intracellular)

48. MNXR37315_i, EC 2.3.1.41
   a 3-oxo-cis-Δ7-tetradecenoyl-[acp] + CO(2) + holo-[acyl-carrier protein] <=> a cis-Δ5-dodecenoyl-[acp] + a malonyl-[acp]  (intracellular)
   Genes: MetaCyc_GH2N_1586_MONOMER or MetaCyc_GH2N_1591_MONOMER

49. MNXR37413_i, EC 2.3.1.41
   a 3-oxo-pimelyl-[acp] methyl ester + CO(2) + holo-[acyl-carrier protein] <=> a glutaryl-[acp] methyl ester + a malonyl-[acp]  (intracellular)
   Genes: MetaCyc_GH2N_1586_MONOMER or MetaCyc_GH2N_1591_MONOMER

50. MNXR64084_i, EC 2.3.1.41
   a cis-delta15-C34:1-[acp] + a malonyl-[acp] <=> a cis-delta17-3-oxo-C36:1-[acp] + CO(2) + holo-[acyl-carrier protein]  (intracellular)
   Genes: MetaCyc_GH2N_1586_MONOMER or MetaCyc_GH2N_1591_MONOMER

51. MNXR64086_i, EC 1.1.1.100
   H(+) + a cis-delta17-3-oxo-C36:1-[acp] + NADPH <=> a cis-delta17-3-hydroxyC36:1-[acp] + NADP(+)  (intracellular)

52. MNXR20331_i, EC 1.3.1.10
   H(+) + a trans-2-enoyl-[acyl-carrier protein] + NADPH <=> NADP(+) + a 2,3,4-saturated fatty acyl-[acp]  (intracellular)

53. MNXR63931_i, EC 2.3.1.51
   a 1,2-diacylglycerol-3-phosphate + holo-[acyl-carrier protein] <=> 1-acyl-sn-glycerol 3-phosphate + a 2,3,4-saturated fatty acyl-[acp]  (intracellular)
   Genes: MetaCyc_GH2N_1272_MONOMER

54. acyl-ACP:sn-glycerol-3-phosphate 1-O-acyltransferase, EC 2.3.1.15
   sn-glycerol 3-phosphate(2-) + acyl-[acyl-carrier protein] <=> 1-acyl-sn-glycerol 3-phosphate + holo-[acyl-carrier protein]  (intracellular)
   Genes: MetaCyc_GH2N_53_MONOMER or MetaCyc_GH2N_835_MONOMER
   KEGG R09380

55. acyl-ACP:1-acyl-sn-glycerol-3-phosphate 2-O-acyltransferase, EC 2.3.1.51
   a 1,2-diacylglycerol-3-phosphate + holo-[acyl-carrier protein] <=> 1-acyl-sn-glycerol 3-phosphate + acyl-[acyl-carrier protein]  (intracellular)
   Genes: MetaCyc_GH2N_1272_MONOMER
   KEGG R09381

56. MNXR61508_i, EC 2.3.1.41
   CO(2) + a 3-oxoacyl-[acp] + holo-[acyl-carrier protein] <=> a malonyl-[acp] + acyl-[acyl-carrier protein]  (intracellular)
   Genes: MetaCyc_GH2N_1586_MONOMER or MetaCyc_GH2N_1591_MONOMER

57. MNXR64009_i, EC 2.3.1.41
   a cis-delta17-C36:1-[acp] + a malonyl-[acp] <=> a cis-delta19-3-oxo-C38:1-[acp] + CO(2) + holo-[acyl-carrier protein]  (intracellular)
   Genes: MetaCyc_GH2N_1586_MONOMER or MetaCyc_GH2N_1591_MONOMER

58. MNXR64012_i, EC 1.1.1.100
   H(+) + a cis-delta19-3-oxo-C38:1-[acp] + NADPH <=> a cis-delta19-3-hydroxyC38:1-[acp] + NADP(+)  (intracellular)

59. MNXR5632_i, EC 1.1.1.-, 1.1.1.42
   H(+) + oxalatosuccinate(3-) + NADPH <=> D-threo-isocitrate(3-) + NADP(+)  (intracellular)

60. MNXR3069_i, EC 1.1.1.42
   D-threo-isocitrate(3-) + NADP(+) <=> CO(2) + 2-oxoglutarate + NADPH  (intracellular)

61. MNXR61463_i, EC 1.2.4.4
   H(+) + 3-methyl-2-oxobutanoate + an [apo BCAA dehydrogenase E2 protein] N6-lipoyl-L-lysine <=> an [apo BCAA dehydrogenase E2 protein] N6-S-[2-methylpropanoyl]dihydrolipoyl-L-lysine + CO(2)  (intracellular)

62. MNXR19382_i, EC 2.3.1.168
   isobutyryl-CoA + an [apo BCAA dehydrogenase E2 protein] N6-dihydrolipoyl-L-lysine <=> an [apo BCAA dehydrogenase E2 protein] N6-S-[2-methylpropanoyl]dihydrolipoyl-L-lysine + CoA  (intracellular)

63. 3-methyl-2-oxobutanoate:NAD+ oxidoreductase (CoA-mehtylpropanoylating), EC 1.2.1.25
   CoA + 3-methyl-2-oxobutanoate + NAD(+) <=> NADH(2-) + CO(2) + isobutyryl-CoA  (intracellular)
   Genes: MetaCyc_GH2N_881_MONOMER
   KEGG R01210

64. MNXR20554_i, EC 1.2.4.4
   (S)-3-methyl-2-oxovalerate + an [apo BCAA dehydrogenase E2 protein] N6-lipoyl-L-lysine <=> [lipoamide acyltransferase] N6-S-[2-methylbutanoyl]dihydrolipoyl-L-lysine + CO(2)  (intracellular)

65. MNXR37192_i, EC 2.3.1.168
   2-methylbutanoyl-CoA + an [apo BCAA dehydrogenase E2 protein] N6-dihydrolipoyl-L-lysine <=> [lipoamide acyltransferase] N6-S-[2-methylbutanoyl]dihydrolipoyl-L-lysine + CoA  (intracellular)

66. (S)-3-methyl-2-oxopentanoate:NAD+ 2-oxidoreductase (CoA-methylbutanoylating), EC 1.2.1.-, 1.2.1.25
   CoA + (S)-3-methyl-2-oxovalerate + NAD(+) <=> NADH(2-) + CO(2) + 2-methylbutanoyl-CoA  (intracellular)
   Genes: MetaCyc_GH2N_881_MONOMER
   KEGG R03171

67. MNXR36760_i, EC 1.3.8.5
   an oxidized electron-transfer flavoprotein + 2-methylbutanoyl-CoA <=> a reduced electron-transfer flavoprotein + 2-methylbut-2-enoyl-CoA  (intracellular)

68. MNXR20180_i, EC 1.3.8.1
   crotonoyl-CoA(4-) + a reduced electron-transfer flavoprotein <=> an oxidized electron-transfer flavoprotein + butanoyl-CoA  (intracellular)

69. MNXR61857_i, EC 1.3.8.-
   an oxidized electron-transfer flavoprotein + a 2,3,4-saturated fatty acyl CoA <=> a reduced electron-transfer flavoprotein + a trans-2-enoyl-CoA  (intracellular)

70. MNXR20332_i, EC 5.3.3.8
   a cis-3-enoyl-CoA <=> a trans-2-enoyl-CoA  (intracellular)

71. MNXR20333_i, EC 4.2.1.17, 4.2.1.74
   H2O + a trans-2-enoyl-CoA <=> a (3S)-3-hydroxyacyl-CoA  (intracellular)
   Genes: MetaCyc_GH2N_1593_MONOMER

72. MNXR20609_i, EC 5.1.2.3
   a (3R)-3-hydroxyacyl-CoA <=> a (3S)-3-hydroxyacyl-CoA  (intracellular)

73. MNXR61444_i, EC 1.1.1.211, 1.1.1.35
   H(+) + NADH(2-) + 3-oxo-fatty acyl-CoA(4-) <=> a (3S)-3-hydroxyacyl-CoA + NAD(+)  (intracellular)
   Genes: MetaCyc_GH2N_1593_MONOMER

74. NADH:hydrogen-peroxide oxidoreductase, EC 1.11.1.1, 1.11.1.2, 1.11.1.5, 1.11.1.6, 1.11.1.7
   2 H2O + NAD(+) <=> H(+) + NADH(2-) + hydrogen peroxide  (intracellular)
   Genes: MetaCyc_GH2N_1469_MONOMER
   KEGG R00090

75. fluoroacetaldehyde:NAD+ oxidoreductase, EC 1.2.1.69
   H2O + fluoroacetaldehyde + NAD(+) <=> 2 H(+) + NADH(2-) + fluoroacetate  (intracellular)
   KEGG R07156

76. MNXR61443_i, EC 1.1.1.178
   H(+) + NADH(2-) + 2-methylacetoacetyl-CoA(4-) <=> 2-methyl-3-hydroxybutyryl-CoA + NAD(+)  (intracellular)
   Genes: MetaCyc_GH2N_1587_MONOMER

77. MNXR64201_i, EC 4.2.1.17
   H2O + 2-methylbut-2-enoyl-CoA <=> 2-methyl-3-hydroxybutyryl-CoA  (intracellular)
   Genes: MetaCyc_GH2N_1593_MONOMER

78. MNXR61938_i, EC 6.5.1.2
   DNA + NAD(+) + (deoxynucleotides)(m) <=> AMP + beta-nicotinamide D-ribonucleotide + (deoxynucleotides)(m)  (intracellular)
   Genes: MetaCyc_GH2N_688_MONOMER

79. MNXR22345_i, EC 1.1.1.35
   H(+) + NADH(2-) + 3-[(3aS,4S,5R,7aS)-5-hydroxy-7a-methyl-1-oxo-octahydro-1H-inden-4-yl]-3-oxopropanoyl-CoA <=> NAD(+) + 3-[(3aS,4S,5R,7aS)-5-hydroxy-7a-methyl-1-oxo-octahydro-1H-inden-4-yl]-3-hydroxypropanoyl-CoA  (intracellular)

80. MNXR22344_i, EC 4.2.1.-
   H2O + (2E)-3-[(3aS,4S,5R,7aS)-5-hydroxy-7a-methyl-1-oxo-octahydro-1H-inden-4-yl]prop-2-enoyl-CoA <=> 3-[(3aS,4S,5R,7aS)-5-hydroxy-7a-methyl-1-oxo-octahydro-1H-inden-4-yl]-3-hydroxypropanoyl-CoA  (intracellular)

81. MNXR22908_i, EC 1.1.1.1
   H(+) + NADH(2-) + 2-methylbutanal <=> 2-methylbutan-1-ol + NAD(+)  (intracellular)
   Genes: MetaCyc_GH2N_74_MONOMER or MetaCyc_GH2N_75_MONOMER or MetaCyc_GH2N_76_MONOMER

82. MNXR21032_i, EC 1.1.1.1
   H(+) + NADH(2-) + (5-hydroxyindol-3-yl)acetaldehyde <=> NAD(+) + 5-hydroxytryptophol  (intracellular)
   Genes: MetaCyc_GH2N_74_MONOMER or MetaCyc_GH2N_75_MONOMER or MetaCyc_GH2N_76_MONOMER

83. MNXR22890_i, EC 1.1.1.1
   H(+) + NADH(2-) + isobutyraldehyde <=> isobutanol + NAD(+)  (intracellular)
   Genes: MetaCyc_GH2N_74_MONOMER or MetaCyc_GH2N_75_MONOMER or MetaCyc_GH2N_76_MONOMER

84. MNXR22689_i, EC 1.1.1.1
   H(+) + NADH(2-) + 3-indoleglycolaldehyde <=> NAD(+) + indole-3-glycol  (intracellular)
   Genes: MetaCyc_GH2N_74_MONOMER or MetaCyc_GH2N_75_MONOMER or MetaCyc_GH2N_76_MONOMER

85. 3-Methylbutanol:NAD(P) oxidoreductase, EC 1.1.1.1, 1.1.1.265
   H(+) + NADH(2-) + 3-methylbutanal <=> isoamylol + NAD(+)  (intracellular)
   Genes: MetaCyc_GH2N_74_MONOMER or MetaCyc_GH2N_75_MONOMER or MetaCyc_GH2N_76_MONOMER
   KEGG R05685

86. RXN66-478
   phytol + NAD(+) <=> phytenal: C20H38O + NADH(2-) + H(+)  (intracellular)

87. Secondary_alcohol:NAD+ oxidoreductase, EC 1.1.1.1, 1.1.1.-
   H(+) + NADH(2-) + ketone <=> a secondary alcohol + NAD(+)  (intracellular)
   Genes: MetaCyc_GH2N_74_MONOMER or MetaCyc_GH2N_75_MONOMER or MetaCyc_GH2N_76_MONOMER
   KEGG R00624

88. MNXR22914_i, EC 1.1.1.1
   H(+) + NADH(2-) + 3-methylthiopropanal <=> 3-methylthiopropanol + NAD(+)  (intracellular)
   Genes: MetaCyc_GH2N_74_MONOMER or MetaCyc_GH2N_75_MONOMER or MetaCyc_GH2N_76_MONOMER

89. MNXR21100_i, EC 1.1.1.1
   H(+) + NADH(2-) + 3-methoxy-4-hydroxyphenylglycolaldehyde <=> 3-methoxy-4-hydroxyphenylglycol + NAD(+)  (intracellular)
   Genes: MetaCyc_GH2N_74_MONOMER or MetaCyc_GH2N_75_MONOMER or MetaCyc_GH2N_76_MONOMER

90. MNXR63156_i, EC 1.2.1.10
   H(+) + NADH(2-) + isobutyryl-CoA <=> CoA + isobutyraldehyde + NAD(+)  (intracellular)
   Genes: MetaCyc_GH2N_73_MONOMER

91. MNXR22886_i, EC 4.1.1.72
   H(+) + 3-methyl-2-oxobutanoate <=> CO(2) + isobutyraldehyde  (intracellular)

92. MNXR63788_i, EC 2.3.1.41
   H(+) + a palmitoyl-[acp] + malonyl-CoA <=> a 3-oxo-stearoyl-[acp] + CoA + CO(2)  (intracellular)
   Genes: MetaCyc_GH2N_1586_MONOMER or MetaCyc_GH2N_1591_MONOMER

93. RXN3O-1803
   a palmitoyl-[acp] + a malonyl-[acp] <=> a 3-oxo-stearoyl-[acp] + CO(2) + holo-[acyl-carrier protein]  (intracellular)

94. MNXR23932_i, EC 1.1.1.100
   H(+) + a 3-oxo-stearoyl-[acp] + NADPH <=> a (R)-3-hydroxystearoyl-[acp] + NADP(+)  (intracellular)

95. MNXR23933_i, EC 4.2.1.59
   a trans-octadec-2-enoyl-[acp] + H2O <=> a (R)-3-hydroxystearoyl-[acp]  (intracellular)

96. MNXR6719_i, EC 1.1.1.128, 1.1.1.264
   H(+) + NADPH + 5-dehydro-D-gluconate <=> L-idonate + NADP(+)  (intracellular)
   Genes: MetaCyc_GH2N_965_MONOMER

97. MNXR62989_i, EC 1.1.1.100
   H(+) + NADPH + 3-oxo-docosapentaenoyl-CoA <=> NADP(+) + 3-hydroxy-docosapentaenoyl-CoA  (intracellular)
   Genes: MetaCyc_GH2N_430_MONOMER or MetaCyc_GH2N_1587_MONOMER

98. MNXR21506_i, EC 1.1.1.100
   H(+) + a 3-oxo-glutaryl-[acp] methyl ester + NADPH <=> a 3R-hydroxyglutaryl-[acp] methyl ester + NADP(+)  (intracellular)
   Genes: MetaCyc_GH2N_430_MONOMER or MetaCyc_GH2N_1587_MONOMER

99. MNXR19616_i, EC 1.1.1.100
   H(+) + NADPH + a 3-oxoacyl-[acp] <=> NADP(+) + a (3R)-3-hydroxyacyl-[acyl-carrier protein]  (intracellular)
   Genes: MetaCyc_GH2N_430_MONOMER or MetaCyc_GH2N_1587_MONOMER

100. MNXR19611_i, EC 4.2.1.59
   H2O + a trans-2-enoyl-[acyl-carrier protein] <=> a (3R)-3-hydroxyacyl-[acyl-carrier protein]  (intracellular)

101. MNXR23888_i, EC 1.1.1.100
   H(+) + a 3-oxo-petroslinoyl-[acp] + NADPH <=> a (R)-3-hydroxypetroselinoyl-[acp] + NADP(+)  (intracellular)

102. MNXR64039_i, EC 1.1.1.100
   H(+) + a cis-delta13-3-oxo-C32:1-[acp] + NADPH <=> a cis-delta13-3-hydroxyC32:1-[acp] + NADP(+)  (intracellular)

103. MNXR64051_i, EC 1.1.1.100
   H(+) + a cis-delta15-3-oxo-C34:1-[acp] + NADPH <=> a cis-delta15-3-hydroxyC34:1-[acp] + NADP(+)  (intracellular)

104. MNXR64059_i, EC 1.1.1.100
   H(+) + a cis,cis-delta19,37-3-oxo-C56:2-[acp] + NADPH <=> a cis,cis-delta19,37-3-hydroxy-C56:2-[acp] + NADP(+)  (intracellular)
   Genes: MetaCyc_GH2N_430_MONOMER or MetaCyc_GH2N_1587_MONOMER

105. MNXR64065_i, EC 1.1.1.100
   H(+) + a cis,cis-delta15,27-3-oxo-C46:2-[acp] + NADPH <=> a cis,cis-delta15,27-3-hydroxyC46:2-[acp] + NADP(+)  (intracellular)
   Genes: MetaCyc_GH2N_430_MONOMER or MetaCyc_GH2N_1587_MONOMER

106. MNXR64073_i, EC 1.1.1.100
   H(+) + a cis,cis-delta9,27-3-oxo-C46:2-[acp] + NADPH <=> a cis,cis-delta9,27-3-hydroxyC46:2-[acp] + NADP(+)  (intracellular)
   Genes: MetaCyc_GH2N_430_MONOMER or MetaCyc_GH2N_1587_MONOMER

107. MNXR64052_i, EC 1.1.1.100
   H(+) + a cis-delta7-3-oxo-C26:1-[acp] + NADPH <=> a cis-delta7-3-hydroxyC26:1-[acp] + NADP(+)  (intracellular)

108. MNXR23878_i, EC 1.1.1.100
   H(+) + NADPH + a 3-oxo-myristoyl-[acp] <=> NADP(+) + an (3R)-3-hydroxymyristoyl-[acp]  (intracellular)

109. MNXR23879_i, EC 4.2.1.59
   H2O + a trans tetradec-2-enoyl-[acp] <=> an (3R)-3-hydroxymyristoyl-[acp]  (intracellular)
   Genes: MetaCyc_GH2N_1583_MONOMER

110. MNXR64011_i, EC 1.1.1.100
   H(+) + a cis,cis-delta13,31-3-oxo-C50:2-[acp] + NADPH <=> a cis,cis-delta13,31-3-hydroxy C50:2-[acp] + NADP(+)  (intracellular)
   Genes: MetaCyc_GH2N_430_MONOMER or MetaCyc_GH2N_1587_MONOMER

111. MNXR24442_i, EC 1.1.1.100
   NADPH + a 3-oxo-behenoyl-[acp] <=> NADP(+) + a (R)-3-hydroxybehenoyl-[acp]  (intracellular)
   Genes: MetaCyc_GH2N_430_MONOMER or MetaCyc_GH2N_1587_MONOMER

112. MNXR23868_i, EC 1.1.1.100
   H(+) + NADPH + a 3-oxo-octanoyl-[acp] <=> a (R)-3-hydroxyoctanoyl-[acp] + NADP(+)  (intracellular)

113. MNXR20007_i, EC 4.2.1.59
   H2O + a trans oct-2-enoyl-[acp] <=> a (R)-3-hydroxyoctanoyl-[acp]  (intracellular)

114. MNXR64037_i, EC 1.1.1.100
   H(+) + a cis,cis-delta9,21-3-oxo-C40:2-[acp] + NADPH <=> a cis,cis-delta9,21-3-hydroxyC40:2-[acp] + NADP(+)  (intracellular)
   Genes: MetaCyc_GH2N_430_MONOMER or MetaCyc_GH2N_1587_MONOMER

115. MNXR23871_i, EC 1.1.1.100
   H(+) + NADPH + a 3-oxo-decanoyl-[acp] <=> NADP(+) + an (R)-3-hydroxydecanoyl-[acp]  (intracellular)

116. MNXR20342_i, EC 4.2.1.59
   H2O + a trans-Δ2-decenoyl-[acp] <=> an (R)-3-hydroxydecanoyl-[acp]  (intracellular)

117. MNXR64025_i, EC 1.1.1.100
   H(+) + a cis,cis-delta17,35-3-oxo-C54:2-[acp] + NADPH <=> a cis,cis-delta17,35-3-hydroxyC54:2-[acp] + NADP(+)  (intracellular)
   Genes: MetaCyc_GH2N_430_MONOMER or MetaCyc_GH2N_1587_MONOMER

118. MNXR64058_i, EC 1.1.1.100
   H(+) + a cis,cis-delta5,17-3-oxo-C36:2-[acp] + NADPH <=> a cis,cis-delta5,17-3-hydroxyC36:2[acp] + NADP(+)  (intracellular)
   Genes: MetaCyc_GH2N_430_MONOMER or MetaCyc_GH2N_1587_MONOMER

119. MNXR23874_i, EC 1.1.1.100
   H(+) + NADPH + a 3-oxo-dodecanoyl-[acp] <=> a (R)-3-hydroxydodecanoyl-[acp] + NADP(+)  (intracellular)

120. MNXR23875_i, EC 4.2.1.59
   H2O + a trans dodec-2-enoyl-[acp] <=> a (R)-3-hydroxydodecanoyl-[acp]  (intracellular)

121. MNXR64075_i, EC 1.1.1.100
   H(+) + a cis,cis-delta11,23-3-oxo-C42:2-[acp] + NADPH <=> a cis,cis-delta11,23-3-hydroxyC42:2-[acp] + NADP(+)  (intracellular)
   Genes: MetaCyc_GH2N_430_MONOMER or MetaCyc_GH2N_1587_MONOMER

122. MNXR23861_i, EC 1.1.1.100
   H(+) + NADPH + an acetoacetyl-[acp] <=> NADP(+) + a (R)-3-hydroxybutanoyl-[acp]  (intracellular)
   Genes: MetaCyc_GH2N_430_MONOMER or MetaCyc_GH2N_1587_MONOMER

123. MNXR20006_i, EC 4.2.1.59
   H2O + a crotonyl-[acp] <=> a (R)-3-hydroxybutanoyl-[acp]  (intracellular)

124. MNXR62733_i, EC 1.1.1.100
   H(+) + NADPH + 3-oxo-eicosatrienoyl-CoA <=> NADP(+) + 3-hydroxy-eicosatrienoyl-CoA  (intracellular)
   Genes: MetaCyc_GH2N_430_MONOMER or MetaCyc_GH2N_1587_MONOMER

125. MNXR23864_i, EC 1.1.1.100
   H(+) + NADPH + a 3-oxo-hexanoyl-[acp] <=> an (R)-3-hydroxyhexanoyl-[acp] + NADP(+)  (intracellular)

126. MNXR23865_i, EC 4.2.1.59
   H2O + a trans hex-2-enoyl-[acp] <=> an (R)-3-hydroxyhexanoyl-[acp]  (intracellular)

127. MNXR20969_i, EC 1.1.1.100
   H(+) + a 3-oxo-cis-Δ9-hexadecenoyl-[acp] + NADPH <=> a 3R-hydroxy cis Δ9-hexadecenoyl-[acp] + NADP(+)  (intracellular)

128. MNXR20970_i, EC 4.2.1.59
   a 3R-hydroxy cis Δ9-hexadecenoyl-[acp] <=> a trans-Δ3-cis-Δ9-hexadecenoyl-[acp] + H2O  (intracellular)

129. MNXR62742_i, EC 1.1.1.100
   H(+) + NADPH + a 3-oxo-docosapentaenoyl [acp] <=> NADP(+) + 3R-hydroxy-docosapentaenoyl [acp]  (intracellular)

130. MNXR64056_i, EC 1.1.1.100
   H(+) + a cis,cis-delta7,25-3-oxo-C44:2-[acp] + NADPH <=> a cis,cis-delta7,25-3-hydroxyC44:2-[acp] + NADP(+)  (intracellular)
   Genes: MetaCyc_GH2N_430_MONOMER or MetaCyc_GH2N_1587_MONOMER

131. MNXR64080_i, EC 1.1.1.100
   H(+) + a cis-delta5-3-oxo-C24:1-[acp] + NADPH <=> a cis-delta5-3-hydroxyC24:1-[acp] + NADP(+)  (intracellular)

132. MNXR64017_i, EC 1.1.1.100
   H(+) + a cis,cis-delta15,33-3-oxo-C52:2-[acp] + NADPH <=> a cis,cis-delta15,33-3-hydroxy C52:2-[acp] + NADP(+)  (intracellular)
   Genes: MetaCyc_GH2N_430_MONOMER or MetaCyc_GH2N_1587_MONOMER

133. MNXR64024_i, EC 1.1.1.100
   H(+) + a cis,cis-delta5,23-3-oxo-C42:2-[acp] + NADPH <=> a cis,cis-delta5,23-3-hydroxyC42:2-[acp] + NADP(+)  (intracellular)
   Genes: MetaCyc_GH2N_430_MONOMER or MetaCyc_GH2N_1587_MONOMER

134. MNXR64091_i, EC 1.1.1.100
   H(+) + a cis,cis-delta19,31-3-oxo-C50:2-[acp] + NADPH <=> a cis,cis-delta19,31-3-hydroxyC50:2-[acp] + NADP(+)  (intracellular)
   Genes: MetaCyc_GH2N_430_MONOMER or MetaCyc_GH2N_1587_MONOMER

135. MNXR21510_i, EC 1.1.1.100
   H(+) + a 3-oxo-pimelyl-[acp] methyl ester + NADPH <=> a 3R-hydroxypimelyl-[acp] methyl ester + NADP(+)  (intracellular)

136. MNXR64040_i, EC 1.1.1.100
   H(+) + a cis,cis-delta7,19-3-oxo-C38:2-[acp] + NADPH <=> a cis,cis-delta7,19-3-hydroxyC38:2-[acp] + NADP(+)  (intracellular)
   Genes: MetaCyc_GH2N_430_MONOMER or MetaCyc_GH2N_1587_MONOMER

137. MNXR64074_i, EC 1.1.1.100
   H(+) + a cis,cis-delta21,39-3-oxo-C58:2-[acp] + NADPH <=> a cis,cis-delta21,39-3-hydroxyC58:2-[acp] + NADP(+)  (intracellular)
   Genes: MetaCyc_GH2N_430_MONOMER or MetaCyc_GH2N_1587_MONOMER

138. MNXR64085_i, EC 1.1.1.100
   H(+) + a cis,cis-delta11,29-3-oxo-C48:2-[acp] + NADPH <=> a cis,cis-delta11,29-3-hydroxy C48:2-[acp] + NADP(+)  (intracellular)
   Genes: MetaCyc_GH2N_430_MONOMER or MetaCyc_GH2N_1587_MONOMER

139. MNXR20965_i, EC 1.1.1.100
   H(+) + a 3-oxo-cis-Δ7-tetradecenoyl-[acp] + NADPH <=> a 3R-hydroxy cis Δ7-tetradecenoyl-[acp] + NADP(+)  (intracellular)
   Genes: MetaCyc_GH2N_430_MONOMER or MetaCyc_GH2N_1587_MONOMER

140. MNXR20966_i, EC 4.2.1.59
   a 3R-hydroxy cis Δ7-tetradecenoyl-[acp] <=> a trans-Δ3-cis-Δ7-tetradecenoyl-[acp] + H2O  (intracellular)

141. MNXR23892_i, EC 1.1.1.100
   H(+) + a 3-oxo-cis-vaccenoyl-[acp] + NADPH <=> a (R)-3-hydroxy-cis-vaccenoyl-[acp] + NADP(+)  (intracellular)

142. MNXR23893_i, EC 4.2.1.59
   a (R)-3-hydroxy-cis-vaccenoyl-[acp] <=> a cis-vaccen-2-enoyl-[acp] + H2O  (intracellular)

143. MNXR64031_i, EC 1.1.1.100
   H(+) + a cis,cis-delta13,25-3-oxo-C44:2-[acp] + NADPH <=> a cis,cis-delta13,25-3-hydroxyC44:2-[acp] + NADP(+)  (intracellular)
   Genes: MetaCyc_GH2N_430_MONOMER or MetaCyc_GH2N_1587_MONOMER

144. MNXR64043_i, EC 1.1.1.100
   H(+) + a cis-delta21-3-oxo-C40:1-[acp] + NADPH <=> a cis-delta21-3-hydroxyC40:1-[acp] + NADP(+)  (intracellular)

145. MNXR23882_i, EC 1.1.1.100
   H(+) + NADPH + a 3-oxo-palmitoyl-[acp] <=> an (R)-3-hydroxypalmitoyl-[acp] + NADP(+)  (intracellular)

146. MNXR20008_i, EC 4.2.1.59
   H2O + a trans hexadecenoyl-[acp] <=> an (R)-3-hydroxypalmitoyl-[acp]  (intracellular)

147. MNXR64021_i, EC 1.1.1.100
   H(+) + a cis-delta11-3-oxo-C30:1-[acp] + NADPH <=> a cis-delta11-3-hydroxyC30:1-[acp] + NADP(+)  (intracellular)

148. MNXR64035_i, EC 1.1.1.100
   H(+) + a cis-delta9-3-oxo-C28:1-[acp] + NADPH <=> a cis-delta9-3-hydroxyC28:1-[acp] + NADP(+)  (intracellular)